Tyrosine metabolism in Corynebacterium diphtheriae (strain INCA 402)
Subsystem of Path2Models BMID000000141834, a genome-scale metabolic model of Corynebacterium diphtheriae (strain INCA 402). It holds 7 reactions and 9 genes.
The model assigns no subsystems; reactions are grouped by the KEGG pathway of their KEGG reaction, so a group may be only a fragment of its pathway. Arrows are two-way because the pipeline did not curate directions.

reaction | equation | compartment | EC | gene rule | PMID
Succinate-semialdehyde:NADP+ oxidoreductase | 2 H(+) + succinate(2-) + NADPH <=> 4-oxobutanoate + H2O + NADP(+) | intracellular | 1.2.1.16, 1.2.1.79 | CDB402_0720 or CDB402_2191 or MetaCyc_GI1X_739_MONOMER or MetaCyc_GI1X_2245_MONOMER | -
Succinate-semialdehyde:NAD+ oxidoreductase | 2 H(+) + NADH(2-) + succinate(2-) <=> 4-oxobutanoate + H2O + NAD(+) | intracellular | 1.2.1.16, 1.2.1.24 | CDB402_0720 or CDB402_2191 | -
3,4-dihydroxyphenylethyleneglycol:NAD+ oxidoreductase | 3,4-dihydroxyphenylethyleneglycol + NAD(+) <=> H(+) + NADH(2-) + 3,4-dihydroxymandelaldehyde | intracellular | 1.1.1.1 | CDB402_1966 or MetaCyc_GI1X_2013_MONOMER | -
4-Hydroxyphenylethanol:NAD+ oxidoreductase | H(+) + NADH(2-) + (4-hydroxyphenyl)acetaldehyde <=> 2-(4-hydroxyphenyl)ethanol + NAD(+) | intracellular | 1.1.1.1, 1.1.1.90 | MetaCyc_GI1X_2013_MONOMER | -
L-tyrosine:2-oxoglutarate aminotransferase | 2-oxoglutarate + L-tyrosine zwitterion <=> 3-(4-hydroxyphenyl)pyruvate + L-glutamate | intracellular | 2.6.1.1, 2.6.1.5, 2.6.1.57, 2.6.1.9 | CDB402_0145 or CDB402_1470 or CDB402_1572 | -
L-Tyrosine:oxygen oxidoreductase (deaminating) | H(+) + H2O + dioxygen + L-tyrosine zwitterion <=> H(+) + NH4(+) + 3-(4-hydroxyphenyl)pyruvate + hydrogen peroxide | intracellular | 1.4.3.2 | CDB402_0145 or CDB402_1470 or CDB402_1572 | -
L-tyrosine:pyruvate aminotransferase | pyruvate + L-tyrosine zwitterion <=> 3-(4-hydroxyphenyl)pyruvate + L-alanine zwitterion | intracellular | 2.6.1.58 | CDB402_0145 or CDB402_1470 or CDB402_1572 | -